One subsystem of Model Exported from COBRA Toolbox (saranicolesousa/Project), a genome-scale metabolic model of Lactiplantibacillus plantarum WCFS1: 6 reactions and 8 genes.
The model file names no subsystems; reactions are grouped by the subsystem or pathway that their identifiers have in BiGG, VMH, KEGG or MetaCyc, so a group may be only a fragment of its pathway.

1. phosphoribosylpyrophosphate synthetase, EC 2.7.6.1
   ATP + alpha D Ribose 5 phosphate <=> AMP + H + 5 Phospho alpha D ribose 1 diphosphate  (cytosol)
   Genes: COBRAProtein11 [lp_0471] or COBRAProtein12 [lp_2166]

2. ATP phosphoribosyltransferase, EC 2.4.2.17
   ATP + 5 Phospho alpha D ribose 1 diphosphate => Diphosphate + 1 5 Phosphoribosyl ATP  (cytosol)
   Genes: COBRAProtein404 [lp_2560]

3. phosphoribosyl ATP pyrophosphatase, EC 3.6.1.31
   H2O + 1 5 Phosphoribosyl ATP => H + Diphosphate + 1 5 Phosphoribosyl AMP  (cytosol)
   Genes: COBRAProtein721 [lp_2552]

4. 1 5 phosphoribosyl 5 5 phosphoribosylamino methylideneamino imidazole 4 carboxamide isomerase, EC 5.3.1.16
   1 5 Phosphoribosyl 5 5 phosphoribosylamino methylideneaminoimidazole 4 carboxamide <=> 5 5 phospho 1 deoxyribulos 1 ylamino methylideneamino 1 5 phosphoribosyl imidazole 4 carboxamide  (cytosol)
   Genes: COBRAProtein324 [lp_2556]

5. histidinol phosphatase, EC 3.1.3.15
   H2O + L Histidinol phosphate => L Histidinol + Phosphate  (cytosol)
   Genes: COBRAProtein165 [lp_2563] or COBRAProtein164 [lp_2558]

6. histidinol dehydrogenase, EC 1.1.1.23
   H2O + L Histidinol + 2 NAD+ => 3 H + L Histidine + 2 Nicotinamide adenine dinucleotide reduced  (cytosol)
   Genes: COBRAProtein417 [lp_2559]

Subsystem: Histidine metabolism